EMBL GEMs Lactobacillus oligofermentans DSM 15707 LMG 22743: Transport, Outer Membrane
Organism: Lactobacillus oligofermentans DSM 15707 LMG 22743
8 reactions.
The model file names no subsystems; reactions are grouped by the subsystem or pathway that their identifiers have in BiGG, VMH, KEGG or MetaCyc, so a group may be only a fragment of its pathway.

- 2-Dehydro-D-gluconate [extracellular space] ⇌ 2-Dehydro-D-gluconate [periplasm]. Ketogluconate transport via diffusion  extracellular to periplasm, no gene assigned.
- Adenosine [extracellular space] ⇌ Adenosine [periplasm]. Adenosine transport via diffusion (extracellular to periplasm), no gene assigned.
- Butanol [extracellular space] ⇌ Butanol [periplasm]. Butanol transport via diffusion (extracellular to periplasm), no gene assigned.
- Deoxyadenosine [extracellular space] ⇌ Deoxyadenosine [periplasm]. Deoxyadenosine transport via diffusion (extracellular to periplasm), no gene assigned.
- Deoxycytidine [extracellular space] ⇌ Deoxycytidine [periplasm]. Deoxycytidine transport via diffusion (extracellular to periplasm), no gene assigned.
- Deoxyuridine [extracellular space] ⇌ Deoxyuridine [periplasm]. Deoxyuridine transport via diffusion (extracellular to periplasm), no gene assigned.
- H+ [periplasm] + Salmochelin-S4-Fe-III [extracellular space] → H+ [cytosol] + Salmochelin-S4-Fe-III [periplasm]. Salmochelin S4 Fe III transport via ton system extracellular, no gene assigned.
- Uridine [extracellular space] ⇌ Uridine [periplasm]. Uridine transport via diffusion (extracellular to periplasm), no gene assigned.